One subsystem of Lactobacillus sakei strain Probio65 (Tjmoutinho/Lactobacillus), a genome-scale metabolic model of Latilactobacillus sakei: 6 reactions and 1 gene.
The model file names no subsystems; reactions are grouped by the subsystem or pathway that their identifiers have in BiGG, VMH, KEGG or MetaCyc, so a group may be only a fragment of its pathway.

reaction | equation | compartment | EC | gene rule | PMID
hydroxycinnamoyl-CoA:anthocyanidin 3,5-diglucoside 5-O-glucoside-6'''-O-hydroxycinnamoyltransferase | 4-Coumaroyl-CoA + Pelargonin <=> CoA + Pelargonidin 3-O-beta-D-glucoside 5-O-(6-coumaroyl-beta-D-glucoside) | cytosol | 2.3.1.153 | 1599__SBML_DOT5SBML_DOT__peg_._858 | -
hydroxycinnamoyl-CoA:anthocyanidin 3,5-diglucoside 5-O-glucoside-6'''-O-hydroxycinnamoyltransferase | Caffeoyl-CoA + Cyanin <=> CoA + Cyanidin 3-glucoside 5-caffeoylglucoside | cytosol | 2.3.1.153 | 1599__SBML_DOT5SBML_DOT__peg_._858 | -
hydroxycinnamoyl-CoA:anthocyanidin 3,5-diglucoside 5-O-glucoside-6'''-O-hydroxycinnamoyltransferase | Caffeoyl-CoA + Delphin <=> CoA + Delphinidin 3-glucoside 5-caffoyl-glucoside | cytosol | 2.3.1.153 | 1599__SBML_DOT5SBML_DOT__peg_._858 | -
hydroxycinnamoyl-CoA:anthocyanidin 3,5-diglucoside 5-O-glucoside-6'''-O-hydroxycinnamoyltransferase | 4-Coumaroyl-CoA + Delphin <=> CoA + Delphinidin 3-O-beta-D-glucoside 5-O-(6-coumaroyl-beta-D-glucoside) | cytosol | 2.3.1.153 | 1599__SBML_DOT5SBML_DOT__peg_._858 | -
hydroxycinnamoyl-CoA:anthocyanidin 3,5-diglucoside 5-O-glucoside-6'''-O-hydroxycinnamoyltransferase | Caffeoyl-CoA + Pelargonin <=> CoA + Pelargonidin 3-glucoside 5-caffeoylglucoside | cytosol | 2.3.1.153 | 1599__SBML_DOT5SBML_DOT__peg_._858 | -
hydroxycinnamoyl-CoA:anthocyanidin 3,5-diglucoside 5-O-glucoside-6'''-O-hydroxycinnamoyltransferase | 4-Coumaroyl-CoA + Cyanin <=> CoA + Cyanidin 3-O-beta-D-glucoside 5-O-(6-coumaroyl-beta-D-glucoside) | cytosol | 2.3.1.153 | 1599__SBML_DOT5SBML_DOT__peg_._858 | -

Subsystem: Anthocyanin biosynthesis